De Novo Triacylglycerol Biosynthesis TG(16:1(9Z)/18:1(9Z)/22:2(13Z,16Z)) (SMP0021358, PW022233)

Organism: Homo sapiens
Category: Metabolite Pathway / Metabolic

Description
A triglyceride (TG, triacylglycerol, TAG, or triacylglyceride) is an ester derived from glycerol and three fatty acids. Triglycerides are the main constituents of body fat in humans and other animals, as well as vegetable fat. They are also present in the blood to enable the bidirectional transference of adipose fat and blood glucose from the liver, and are a major component of human skin oils. (Wikipedia) De novo biosynthesis of triglycerides is also known as the phosphatidic acid pathway, and it is mainly associated with the liver and adipose tissue. All membrane-localized enzymes are coloured dark green in the image. First, dihydroxyacetone phosphate (or glycerone phosphate) from glycolysis is used by the cytosolic enzyme glycerol-3-phosphate dehydrogenase [NAD(+)] to synthesize sn-glycerol 3-phosphate. Second, the mitochondrial outer membrane enzyme glycerol-3-phosphate acyltransferase esterifies an acyl-group to the sn-1 position of sn-glycerol 3-phosphate to form 1-acyl-sn-glycerol 3-phosphate (lysophosphatidic acid or LPA). The next three steps are localized to the endoplasmic reticulum membrane. The enzyme 1-acyl-sn-glycerol-3-phosphate acyltransferase converts LPA into phosphatidic acid (1,2-diacyl-sn-glycerol 3-phosphate) by esterifying an acyl-group to the sn-2 position of the glycerol backbone. Next, magnesium-dependent phosphatidate phosphatase catalyzes the conversion of phosphatidic acid into diacylglycerol. Last, the enzyme diacylglycerol O-acyltransferase synthesizes triacylglycerol from diacylglycerol and a fatty acyl-CoA.

Reactions and transport
1. NADH + Dihydroxyacetone phosphate + Hydrogen Ion => NAD + Glycerol 3-phosphate; catalysed by Glycerol-3-phosphate dehydrogenase [NAD(+)], cytoplasmic (GPD1)
2. Palmitoleyl-CoA + Glycerol 3-phosphate => Coenzyme A + LPA(16:1(9Z)/0:0); catalysed by Glycerol-3-phosphate acyltransferase 1, mitochondrial (GPAM)
3. LPA(16:1(9Z)/0:0) + Oleoyl-CoA => Coenzyme A + PA(16:1(9Z)/18:1(9Z)); catalysed by 1-acyl-sn-glycerol-3-phosphate acyltransferase alpha (AGPAT1)
4. PA(16:1(9Z)/18:1(9Z)) + Water => DG(16:1(9Z)/18:1(9Z)/0:0) + Phosphate; catalysed by Phosphatidate phosphatase LPIN1 (LPIN1)
5. DG(16:1(9Z)/18:1(9Z)/0:0) + Docosadienoyl-CoA => TG(16:1(9Z)/18:1(9Z)/22:2(13Z,16Z)) + Coenzyme A; catalysed by Diacylglycerol O-acyltransferase 1 (DGAT1)

Linked pathways
Glycolysis via Dihydroxyacetone phosphate

Proteins
Glycerol-3-phosphate acyltransferase 1, mitochondrial (GPAM, Q9HCL2); Glycerol-3-phosphate dehydrogenase [NAD(+)], cytoplasmic (GPD1, P21695); 1-acyl-sn-glycerol-3-phosphate acyltransferase alpha (AGPAT1, Q99943); Diacylglycerol O-acyltransferase 1 (DGAT1, O75907); Phosphatidate phosphatase LPIN1 (LPIN1, Q14693)

Metabolites
Coenzyme A; DG(16:1(9Z)/18:1(9Z)/0:0); Dihydroxyacetone phosphate; Docosadienoyl-CoA; Glycerol 3-phosphate; Hydrogen Ion; LPA(16:1(9Z)/0:0); NAD; NADH; Oleoyl-CoA; PA(16:1(9Z)/18:1(9Z)); Palmitoleyl-CoA; Phosphate; TG(16:1(9Z)/18:1(9Z)/22:2(13Z,16Z)); Water

References
PMID 18238778, PMID 21873652, PMID 16214399, PMID 8944226, PMID 24549054, PMID 7772607, PMID 14702039, PMID 17974005